# Pyruvate metabolism - Rhizobium etli bv. mimosae IE4771
KEGG pathway rei00620
Organism: Rhizobium etli bv. mimosae IE4771 (Prokaryotes > Bacteria > Alphaproteobacteria > Rhizobium)
The steps and any description are KEGG's general ones. This genome's genes are matched to them by orthology.
Class: Metabolism > Carbohydrate metabolism

Pyruvate oxidation, pyruvate => acetyl-CoA (module M00307, complete in this genome)
1. Pyruvate + Thiamin diphosphate => 2-(alpha-Hydroxyethyl)thiamine diphosphate. Pyruvate + Thiamin diphosphate <=> 2-(alpha-Hydroxyethyl)thiamine diphosphate + CO2 (R00014, EC 1.2.4.1). Catalysed by pyruvate dehydrogenase E1 component subunit alpha: pdhA (IE4771_CH02065); pyruvate dehydrogenase E1 component subunit beta: pdhB (IE4771_CH02066).
2. 2-(alpha-Hydroxyethyl)thiamine diphosphate + Enzyme N6-(lipoyl)lysine <=> [Dihydrolipoyllysine-residue acetyltransferase] S-acetyldihydrolipoyllysine + Thiamin diphosphate (R03270, EC 1.2.4.1). Catalysed by pyruvate dehydrogenase E1 component subunit alpha: pdhA; pyruvate dehydrogenase E1 component subunit beta: pdhB.
3. [Dihydrolipoyllysine-residue acetyltransferase] S-acetyldihydrolipoyllysine <=> Acetyl-CoA + Enzyme N6-(dihydrolipoyl)lysine. Acetyl-CoA + Enzyme N6-(dihydrolipoyl)lysine <=> CoA + [Dihydrolipoyllysine-residue acetyltransferase] S-acetyldihydrolipoyllysine (R02569, EC 2.3.1.12). Catalysed by pyruvate dehydrogenase E2 component (dihydrolipoyllysine-residue acetyltransferase): pdhC (IE4771_CH02067).
Alternative to steps 1-3: Pyruvate => Acetyl-CoA. Pyruvate + CoA + NAD+ <=> Acetyl-CoA + CO2 + NADH + H+ (R00209, EC 1.2.1.104). Catalysed by pyruvate dehydrogenase E1 component subunit alpha: pdhA; pyruvate dehydrogenase E1 component subunit beta: pdhB; dihydrolipoyl dehydrogenase: IE4771_CH04207, lpdA (IE4771_CH02070), lpdV (IE4771_PE00073); pyruvate dehydrogenase E2 component (dihydrolipoyllysine-residue acetyltransferase): pdhC.
4. Enzyme N6-(dihydrolipoyl)lysine <=> Enzyme N6-(lipoyl)lysine. Enzyme N6-(dihydrolipoyl)lysine + NAD+ <=> Enzyme N6-(lipoyl)lysine + NADH + H+ (R07618, EC 1.8.1.4). Catalysed by dihydrolipoyl dehydrogenase: IE4771_CH04207, lpdA, lpdV.

CAM (Crassulacean acid metabolism), dark (module M00168, complete in this genome)
1. Phosphoenolpyruvate + CO2 => Oxaloacetate. Orthophosphate + Oxaloacetate <=> H2O + Phosphoenolpyruvate + CO2 (R00345, EC 4.1.1.31). Catalysed by phosphoenolpyruvate carboxylase: ppc (IE4771_CH02339).
2. Oxaloacetate <=> (S)-Malate. (S)-Malate + NAD+ <=> Oxaloacetate + NADH + H+ (R00342, EC 1.1.1.37). Catalysed by malate dehydrogenase: mdh (IE4771_CH04217).

CAM (Crassulacean acid metabolism), light (module M00169, complete in this genome)
1. (S)-Malate <=> Pyruvate + CO2. (S)-Malate + NADP+ <=> Pyruvate + CO2 + NADPH + H+ (R00216, EC 1.1.1.40). Catalysed by malate dehydrogenase (oxaloacetate-decarboxylating)(NADP+): IE4771_CH02486, tme (IE4771_CH00427).
2. Pyruvate <=> Phosphoenolpyruvate. ATP + Pyruvate + Orthophosphate <=> AMP + Phosphoenolpyruvate + Diphosphate (R00206, EC 2.7.9.1). Catalysed by pyruvate, orthophosphate dikinase: ppdK (IE4771_CH01055).

Further reactions
Acetyl phosphate <=> Acetate. ATP + Acetate <=> ADP + Acetyl phosphate (R00315, EC 2.7.2.1). Catalysed by acetate kinase: ackA (IE4771_CH03709).
Phosphoenolpyruvate => Pyruvate. ATP + Pyruvate <=> ADP + Phosphoenolpyruvate (R00200, EC 2.7.1.40). Catalysed by pyruvate kinase: IE4771_CH03854.
Acetyl phosphate => Acetate. Acetyl phosphate + H2O <=> Acetate + Orthophosphate (R00317, EC 3.6.1.7). Catalysed by acylphosphatase: acyP (IE4771_CH02505).
Acetate <=> Acetyl adenylate. ATP + Acetate <=> Diphosphate + Acetyl adenylate (R00316, EC 6.2.1.1). Catalysed by acetyl-CoA synthetase: acsA-2 (IE4771_PD00582), acsA-1 (IE4771_CH04447), IE4771_CH04087.
Acetyl adenylate <=> Acetyl-CoA. Acetyl adenylate + CoA <=> AMP + Acetyl-CoA (R00236, EC 6.2.1.1). Catalysed by acetyl-CoA synthetase: acsA-2, acsA-1, IE4771_CH04087.
Acetyl-CoA => Acetoacetyl-CoA. 2 Acetyl-CoA <=> CoA + Acetoacetyl-CoA (R00238, EC 2.3.1.9). Catalysed by acetyl-CoA C-acetyltransferase: phbA-1 (IE4771_CH04354), phbA-2 (IE4771_PB00267), IE4771_PC00307, vraB (IE4771_PD00023), IE4771_PE00068, fadA (IE4771_CH00625).
Acetyl-CoA => (S)-Malate. (S)-Malate + CoA <=> Acetyl-CoA + H2O + Glyoxylate (R00472, EC 2.3.3.9). Catalysed by malate synthase: glcB (IE4771_CH00053).
Pyruvate => Oxaloacetate. ATP + Pyruvate + HCO3- <=> ADP + Orthophosphate + Oxaloacetate (R00344, EC 6.4.1.1). Catalysed by pyruvate carboxylase: pyc (IE4771_CH04338).
Acetyl-CoA => Malonyl-CoA. ATP + Acetyl-CoA + HCO3- <=> ADP + Orthophosphate + Malonyl-CoA (R00742, EC 6.4.1.2). Catalysed by acetyl-CoA carboxylase, biotin carboxylase subunit: accC-2 (IE4771_PE00657), accC-1 (IE4771_CH01979); acetyl-CoA carboxylase carboxyl transferase subunit alpha: accA (IE4771_CH04145); acetyl-CoA carboxylase carboxyl transferase subunit beta: accD (IE4771_CH00023); acetyl-CoA carboxylase biotin carboxyl carrier protein: accB-2 (IE4771_PE00658), accB-1 (IE4771_CH01980).
Acetyl-CoA <=> Acetate. Acetyl-CoA + Propanoate <=> Acetate + Propanoyl-CoA (R00928, EC 2.8.3.1). Catalysed by propionate CoA-transferase: IE4771_CH01787.
Acetyl-CoA => alpha-Isopropylmalate. alpha-Isopropylmalate + CoA <=> Acetyl-CoA + 3-Methyl-2-oxobutanoic acid + H2O (R01213, EC 2.3.3.13). Catalysed by 2-isopropylmalate synthase: IE4771_CH01481, leuA (IE4771_CH03321).
(R)-Lactate => Pyruvate. (R)-Lactate + 2 Ferricytochrome c <=> Pyruvate + 2 Ferrocytochrome c + 2 H+ (R00197, EC 1.1.2.4). Catalysed by D-lactate dehydrogenase (cytochrome): IE4771_PE00161, IE4771_CH03059.
Oxaloacetate <=> Phosphoenolpyruvate. ATP + Oxaloacetate <=> ADP + Phosphoenolpyruvate + CO2 (R00341, EC 4.1.1.49). Catalysed by phosphoenolpyruvate carboxykinase (ATP): pckA (IE4771_CH00037).
Phosphoenolpyruvate => Pyruvate. Nucleoside triphosphate + Pyruvate <=> NDP + Phosphoenolpyruvate (R02320, EC 2.7.1.40). Catalysed by pyruvate kinase: IE4771_CH03854.
(S)-Malate <=> Fumarate. (S)-Malate <=> Fumarate + H2O (R01082, EC 4.2.1.2). Catalysed by fumarate hydratase, class I: fumA (IE4771_CH02514); fumarate hydratase, class II: fumC (IE4771_CH02511).
(S)-Lactate => Pyruvate. (S)-Lactate + 2 Ferricytochrome c <=> Pyruvate + 2 Ferrocytochrome c + 2 H+ (R00196, EC 1.1.2.3). Catalysed by L-lactate dehydrogenase (cytochrome): lldD-3 (IE4771_CH03394), lldD-2 (IE4771_CH01933), lldD-1 (IE4771_CH00466).
Ethanol <=> Acetaldehyde. Ethanol + NADP+ <=> Acetaldehyde + NADPH + H+ (R00746, EC 1.1.1.2). Catalysed by alcohol dehydrogenase (NADP+): adhC (IE4771_CH02922).
Acetaldehyde <=> Acetate. Acetaldehyde + NAD+ + H2O <=> Acetate + NADH + H+ (R00710, EC 1.2.1.3). Catalysed by aldehyde dehydrogenase (NAD+): IE4771_PD00350, IE4771_PD00611.
Acetaldehyde <=> Acetate. Acetaldehyde + NADP+ + H2O <=> Acetate + NADPH + H+ (R00711, EC 1.2.1.-). Catalysed by aldehyde dehydrogenase: IE4771_CH04051.
Ethanol <=> Acetaldehyde. Ethanol + NAD+ <=> Acetaldehyde + NADH + H+ (R00754, EC 1.1.1.1). Catalysed by alcohol dehydrogenase: adhA (IE4771_CH02086), IE4771_CH01262; S-(hydroxymethyl)glutathione dehydrogenase / alcohol dehydrogenase: adhI-2 (IE4771_PD00412), adhI-1 (IE4771_CH02367).
(R)-S-Lactoylglutathione => (R)-Lactate. (R)-S-Lactoylglutathione + H2O <=> Glutathione + (R)-Lactate (R01736, EC 3.1.2.6). Catalysed by hydroxyacylglutathione hydrolase: gloB (IE4771_CH04128), IE4771_CH03269.
(R)-Lactaldehyde <=> Methylglyoxal. (R)-Lactaldehyde + NAD+ <=> Methylglyoxal + NADH + H+ (R02527, EC 1.1.1.79). Catalysed by glyoxylate/hydroxypyruvate reductase: ghrA-2 (IE4771_PD00348), ghrA-1 (IE4771_CH00201).
(R)-S-Lactoylglutathione <=> Methylglyoxal. (R)-S-Lactoylglutathione <=> Glutathione + Methylglyoxal (R02530, EC 4.4.1.5). Catalysed by lactoylglutathione lyase: gloA (IE4771_CH01995), IE4771_CH00524, IE4771_PD00661.

Modules complete in this genome
CAM (Crassulacean acid metabolism), dark (M00168)
Pyruvate oxidation, pyruvate => acetyl-CoA (M00307)
CAM (Crassulacean acid metabolism), light (M00169)
